A KEGG organism pathway
Organism: Pseudomonas sp. MT-1 (Prokaryotes > Bacteria > other Gammaproteobacteria > Pseudomonas)
Genes are placed on KEGG's reference pathway by orthology. The organism may not use every step.

## Reaction sequence 1
1. D-Fructose 6-phosphate <=> D-Mannose 6-phosphate. D-Mannose 6-phosphate <=> D-Fructose 6-phosphate (R00772, EC 5.3.1.8). Catalysed by mannose-1-phosphate guanylyltransferase / mannose-6-phosphate isomerase: MT1_3581.
2. D-Mannose 6-phosphate <=> D-Mannose 1-phosphate (R01818, EC 5.4.2.8). Catalysed by phosphomannomutase / phosphoglucomutase: MT1_4367.
3. D-Mannose 1-phosphate => GDP-mannose. GTP + D-Mannose 1-phosphate <=> Diphosphate + GDP-mannose (R00885, EC 2.7.7.13). Catalysed by mannose-1-phosphate guanylyltransferase / mannose-6-phosphate isomerase: MT1_3581.

## Reaction sequence 2
1. GDP-mannose => GDP-4-dehydro-6-deoxy-D-mannose. GDP-mannose <=> GDP-4-dehydro-6-deoxy-D-mannose + H2O (R00888, EC 4.2.1.47). Catalysed by GDPmannose 4,6-dehydratase: MT1_2830, MT1_3405.
2. GDP-4-dehydro-6-deoxy-D-mannose => GDP-6-deoxy-D-talose. GDP-6-deoxy-D-talose + NAD+ <=> GDP-4-dehydro-6-deoxy-D-mannose + NADH + H+ (R03396, EC 1.1.1.135). Catalysed by GDP-6-deoxy-D-talose 4-dehydrogenase: MT1_2831. Alternatively: GDP-6-deoxy-D-talose + NADP+ <=> GDP-4-dehydro-6-deoxy-D-mannose + NADPH + H+ (R03398, EC 1.1.1.135). Catalysed by GDP-6-deoxy-D-talose 4-dehydrogenase: MT1_2831.

## Further reactions
  GDP-4-dehydro-6-deoxy-D-mannose => GDP-L-fucose. GDP-L-fucose + NADP+ <=> GDP-4-dehydro-6-deoxy-D-mannose + NADPH + H+ (R05692, EC 1.1.1.271). Catalysed by GDP-L-fucose synthase: MT1_3404.
  D-Fructose => D-Fructose 6-phosphate. ATP + D-Fructose <=> ADP + D-Fructose 6-phosphate (R00760, EC 2.7.1.4). Catalysed by fructokinase: MT1_2608.
  D-Fructose 6-phosphate => D-Fructose 1,6-bisphosphate. ATP + D-Fructose 6-phosphate <=> ADP + D-Fructose 1,6-bisphosphate (R00756, EC 2.7.1.11). Catalysed by 6-phosphofructokinase 2: MT1_1972.
  D-Fructose 1,6-bisphosphate => D-Fructose 6-phosphate. D-Fructose 1,6-bisphosphate + H2O <=> D-Fructose 6-phosphate + Orthophosphate (R00762, EC 3.1.3.11). Catalysed by fructose-1,6-bisphosphatase I: MT1_0058.
  D-Fructose 1,6-bisphosphate <=> D-Glyceraldehyde 3-phosphate. D-Fructose 1,6-bisphosphate <=> Glycerone phosphate + D-Glyceraldehyde 3-phosphate (R01068, EC 4.1.2.13). Catalysed by fructose-bisphosphate aldolase, class II: MT1_0801.
  D-Glyceraldehyde 3-phosphate <=> Glycerone phosphate (R01015, EC 5.3.1.1). Catalysed by triosephosphate isomerase (TIM): MT1_3694.
  D-Fructose 1-phosphate <=> Glycerone phosphate + D-Glyceraldehyde (R02568, EC 4.1.2.13). Catalysed by fructose-bisphosphate aldolase, class II: MT1_0801.
  D-Fructose 1-phosphate => D-Fructose 1,6-bisphosphate. ATP + D-Fructose 1-phosphate <=> ADP + D-Fructose 1,6-bisphosphate (R13203, EC 2.7.1.56). Catalysed by 1-phosphofructokinase: MT1_1218.
  D-Fructose => D-Fructose 1-phosphate. Protein N(pi)-phospho-L-histidine + D-Fructose <=> Protein histidine + D-Fructose 1-phosphate (R03232, EC 2.7.1.202). Catalysed by fructose PTS system EIIBC or EIIC component: MT1_1219.
  L-Fucose => L-Fucono-1,5-lactone. L-Fucose + NAD+ <=> L-Fucono-1,5-lactone + NADH + H+ (R08926, EC 1.1.1.122). Catalysed by D-threo-aldose 1-dehydrogenase: MT1_2313, MT1_2726.
  Mannitol <=> D-Fructose. Mannitol + NAD+ <=> D-Fructose + NADH + H+ (R00868, EC 1.1.1.67). Catalysed by mannitol 2-dehydrogenase: MT1_2614.

This pathway is Fructose and mannose metabolism - Pseudomonas sp. MT-1.
KEGG pathway psmt00051
Class: Metabolism > Carbohydrate metabolism

## Modules complete in this genome
  GDP-L-Fuc biosynthesis, GDP-Man => GDP-L-Fuc (M01016)
  GDP-Man biosynthesis, Fru-6P => GDP-Man (M01000)
  GDP-6-deoxy-Tal biosynthesis, GDP-Man => GDP-6-deoxy-Tal (M01019)
